One subsystem of model_modified (SysBioChalmers/EnzymeConstrained_humanModels), a genome-scale metabolic model of Homo sapiens: 7 reactions and 19 genes.

reaction | equation | compartment | EC | gene rule | PMID
HMR_1436 | acetoacetate + ATP + CoA → acetoacetyl-CoA + AMP + PPi | cytosol | 6.2.1.16 | AACS | 4073493
HMR_1434 | acetoacetyl-CoA + CoA ⇌ 2 acetyl-CoA | cytosol | 2.3.1.9 | ACAT2 | 10064897, 10806397, 1121274, 11330060, 15733928, 1679347, 16927236, 17236799, 1735445, 1979337, 3194209, 6131897, 6378901, 7911016, 8241273
HMR_3163 | butyryl-CoA + FAD → crotonyl-CoA + FADH2 | mitochondria | 1.3.99.3 | ACAD10 or ACADM or ACADS or ACAD8 or ACAD9 or ACADSB or ACAD11 | 13295225, 3597357
HMR_7709 | (R)-3-hydroxybutanoyl-CoA ⇌ crotonyl-CoA + H2O | mitochondria | 4.2.1.55 | ECHDC2 | -
HMR_4461 | (R)-3-hydroxybutanoate + NAD+ ⇌ acetoacetate + H+ + NADH | mitochondria | 1.1.1.30 | BDH1 or BDH2 | 1639787, 3355176, 3705199, 475768, 719045, 7686368, 8608144, 8679568
HMR_4604 | acetoacetyl-CoA + acetyl-CoA + H2O → CoA + H+ + HMG-CoA | peroxisome | 2.3.3.10 | HMGCS1 or HMGCS2 | 11087424, 11108725, 1358203, 7893153
HMR_5351 | 2-hydroxybutyrate + NAD+ ⇌ 2-oxobutyrate + H+ + NADH | cytosol | 1.1.1.27 | LDHB or UEVLD or LDHC or LDHAL6A or LDHAL6B | -

Subsystem: Butanoate metabolism